One subsystem of AGORA2 Acinetobacter baumannii Naval 2, a genome-scale metabolic model of Acinetobacter baumannii Naval 2, version 2.01: 3 reactions and 10 genes.

- 2 proton + 2 superoxide => Hydrogen peroxide + O2 in the cytosol. Superoxide Dismutase (EC 1.15.1.1), encoded by ACINNAV2_RS23135 or ACINNAV2_RS07320. KEGG R00275; MetaNetX MNXR104498.
- Hydrogen peroxide + Reduced thioredoxin => 2 Water + Oxidized thioredoxin in the cytosol. hydrogen peroxide reductase (thioredoxin) (EC 1.11.1.7), encoded by ACINNAV2_RS09570 or ACINNAV2_RS08350. MetaNetX MNXR84323.
- 2 Hydrogen peroxide => 2 Water + O2 in the cytosol. Hydrogen-Peroxide:Hydrogen-Peroxide Oxidoreductase Ec:1.11.1.6, encoded by ACINNAV2_RS13515 or ACINNAV2_RS21500 or ACINNAV2_RS10715 or ACINNAV2_RS11045 or ACINNAV2_RS11700 or ACINNAV2_RS15385. MetaNetX MNXR1045.

Subsystem: ROS detoxification